Transport in an organism or community that the file does not name
Subsystem of Model Exported from COBRA Toolbox (FLAGlab/MetaPeNTACore), a genome-scale metabolic model of an organism or community that the file does not name. It holds 46 reactions.
The model file names no subsystems; reactions are grouped by the subsystem or pathway that their identifiers have in BiGG, VMH, KEGG or MetaCyc, so a group may be only a fragment of its pathway.

1. TransporteL-tyrosine exchange
   L-tyrosine [extracellular space] <-> L-tyrosine [cytosol]

2. Transportecholine exchange
   choline [extracellular space] <-> choline [cytosol]

3. Transporteoxygen exchange
   oxygen [extracellular space] <-> oxygen [cytosol]

4. TransporteL-asparagine exchange
   L-asparagine [extracellular space] <-> L-asparagine [cytosol]

5. Transportepalmitate exchange
   palmitate [extracellular space] <-> palmitate [cytosol]

6. Transportenitrate exchange
   nitrate [extracellular space] <-> nitrate [cytosol]

7. TransporteL-valine exchange
   L-valine [extracellular space] <-> L-valine [cytosol]

8. Transportebeta-D-fructofuranose exchange
   beta-D-fructofuranose [extracellular space] <-> beta-D-fructofuranose [cytosol]

9. TransporteL-aspartate exchange
   L-aspartate [extracellular space] <-> L-aspartate [cytosol]

10. TransporteH+ exchange
   H+ [extracellular space] <-> H+ [cytosol]

11. TransporteL-phenylalanine exchange
   L-phenylalanine [extracellular space] <-> L-phenylalanine [cytosol]

12. TransporteL-histidine exchange
   L-histidine [extracellular space] <-> L-histidine [cytosol]

13. Transporteoleate exchange
   oleate [extracellular space] <-> oleate [cytosol]

14. TransporteL-proline exchange
   L-proline [extracellular space] <-> L-proline [cytosol]

15. Transporte(S)-malate exchange
   (S)-malate [extracellular space] <-> (S)-malate [cytosol]

16. TransporteL-serine exchange
   L-serine [extracellular space] <-> L-serine [cytosol]

17. Transportesuccinate exchange
   succinate [extracellular space] <-> succinate [cytosol]

18. TransporteL-cysteine exchange
   L-cysteine [extracellular space] <-> L-cysteine [cytosol]

19. TransporteL-isoleucine exchange
   L-isoleucine [extracellular space] <-> L-isoleucine [cytosol]

20. Transporteglycine exchange
   glycine [extracellular space] <-> glycine [cytosol]

21. Transportesulfate exchange
   sulfate [extracellular space] <-> sulfate [cytosol]

22. TransporteFAD exchange
   FAD [extracellular space] <-> FAD [cytosol]

23. TransporteL-threonine exchange
   L-threonine [extracellular space] <-> L-threonine [cytosol]

24. Transportecitrate exchange
   citrate [extracellular space] <-> citrate [cytosol]

25. TransporteL-tryptophan exchange
   L-tryptophan [extracellular space] <-> L-tryptophan [cytosol]

26. TransporteL-glutamine exchange
   L-glutamine [extracellular space] <-> L-glutamine [cytosol]

27. TransporteL-methionine exchange
   L-methionine [extracellular space] <-> L-methionine [cytosol]

28. TransporteCO2 exchange
   CO2 [extracellular space] <-> CO2 [cytosol]

29. TransporteL-ascorbate exchange
   L-ascorbate [extracellular space] <-> L-ascorbate [cytosol]

30. Transportesucrose exchange
   sucrose [extracellular space] <-> sucrose [cytosol]

31. Transportelinoleate exchange
   linoleate [extracellular space] <-> linoleate [cytosol]

32. TransporteL-lysine exchange
   L-lysine [extracellular space] <-> L-lysine [cytosol]

33. Transportepyridoxal 5'-phosphate exchange
   pyridoxal 5'-phosphate [extracellular space] <-> pyridoxal 5'-phosphate [cytosol]

34. Transportebeta-D-glucopyranose exchange
   beta-D-glucopyranose [extracellular space] <-> beta-D-glucopyranose [cytosol]

35. TransporteL-glutamate exchange
   L-glutamate [extracellular space] <-> L-glutamate [cytosol]

36. TransporteH2O exchange
   H2O [extracellular space] <-> H2O [cytosol]

37. Transporte5,6,7,8-tetrahydrofolate exchange
   5,6,7,8-tetrahydrofolate [extracellular space] <-> 5,6,7,8-tetrahydrofolate [cytosol]

38. TransporteS-adenosyl-L-homocysteine exchange
   S-adenosyl-L-homocysteine [extracellular space] <-> S-adenosyl-L-homocysteine [cytosol]

39. Transporteoxaloacetate exchange
   oxaloacetate [extracellular space] <-> oxaloacetate [cytosol]

40. Transportephosphate exchange
   phosphate [extracellular space] <-> phosphate [cytosol]

41. TransporteL-arginine exchange
   L-arginine [extracellular space] <-> L-arginine [cytosol]

42. Transportestearate exchange
   stearate [extracellular space] <-> stearate [cytosol]

43. TransporteL-alanine exchange
   L-alanine [extracellular space] <-> L-alanine [cytosol]

44. Transportehydrogencarbonate exchange
   hydrogencarbonate [extracellular space] <-> hydrogencarbonate [cytosol]

45. Transportemyo-inositol exchange
   myo-inositol [extracellular space] <-> myo-inositol [cytosol]

46. TransporteL-leucine exchange
   L-leucine [extracellular space] <-> L-leucine [cytosol]